Thiamine metabolism in [Clostridium] viride
Subsystem of 47246.0 (lanl/friendlyNets), a genome-scale metabolic model of [Clostridium] viride. It holds 8 reactions and 6 genes.
The model file names no subsystems; reactions are grouped by the subsystem or pathway that their identifiers have in BiGG, VMH, KEGG or MetaCyc, so a group may be only a fragment of its pathway.

1. ATP:4-amino-5-hydroxymethyl-2-methylpyrimidine 5-phosphotransferase (rxn02484_c0), EC 2.7.1.49
   Toxopyrimidine + ATP -> 4-Amino-5-phosphomethyl-2-methylpyrimidine + ADP + H+  (cytosol)
   Genes: HIT78938.1

2. ATP:4-amino-2-methyl-5-phosphomethylpyrimidine phosphotransferase (rxn03108_c0), EC 2.7.4.7
   ATP + H+ + 4-Amino-5-phosphomethyl-2-methylpyrimidine -> ADP + 4-Amino-2-methyl-5-diphosphomethylpyrimidine  (cytosol)
   Genes: HIT78938.1

3. 2-methyl-4-amino-5-hydroxymethylpyrimidine-diphosphate:4-methyl-5-(2-phosphoethyl)-thiazole 2-methyl-4-aminopyridine-5-methenyltransferase (rxn02305_c0), EC 2.5.1.3
   4-Methyl-5--2-phosphoethyl-thiazole + 4-Amino-2-methyl-5-diphosphomethylpyrimidine -> Thiamine phosphate + PPi  (cytosol)
   Genes: HIT78941.1

4. thiamine-phosphate diphosphorylase (rxn23042_c0), EC 2.5.1.3
   2-(2-Carboxy-4-methylthiazol-5-yl)ethyl phosphate + 2 H+ + 4-Amino-2-methyl-5-diphosphomethylpyrimidine -> CO2 + PPi + Thiamine phosphate  (cytosol)
   Genes: HIT78941.1

5. thiC (gene name) (rxn20643_c0), EC 4.1.99.17
   S-Adenosyl-L-methionine + AIR <-> CO + 5'-Deoxyadenosine + Formate + L-Methionine + H+ + 4-Amino-5-phosphomethyl-2-methylpyrimidine  (cytosol)
   Genes: HIT78939.1

6. ATP:thiamine diphosphotransferase (rxn00440_c0), EC 2.7.6.2
   Thiamin + ATP -> TPP + AMP + H+  (cytosol)
   Genes: HIT80138.1

7. 1-Deoxy-D-xylulose-5-phosphate pyruvate-lyase (carboxylating) (rxn03909_c0), EC 2.2.1.7
   Pyruvate + H+ + Glyceraldehyde3-phosphate -> CO2 + 1-deoxy-D-xylulose5-phosphate  (cytosol)
   Genes: HIT79021.1

8. ATP:4-methyl-5-(2-hydroxyethyl)-thiazole 2-phosphotransferase (rxn03075_c0), EC 2.7.1.50
   4-Methyl-5--2-hydroxyethyl-thiazole + ATP -> ADP + H+ + 4-Methyl-5--2-phosphoethyl-thiazole  (cytosol)
   Genes: HIT78940.1

Genes: HIT78941.1, HIT78938.1, HIT80138.1, HIT79021.1, HIT78940.1, HIT78939.1